One subsystem of AGORA2 Sarcina nov ERR1203932, a genome-scale metabolic model of Sarcina nov ERR1203932, version 2.01: 7 reactions and 6 genes.

reaction | equation | compartment | EC | gene rule | PMID
inositol 2 dehydrogenase | myo-inositol + NAD+ => 2-Inosose + H+ + NADH | cytosol | 1.1.1.18 | ERR1203932.contigs.RAST.CDS.234 | -
2-Inosose dehydratase | 2-Inosose => D-2,3-Diketo 4-deoxy-epi-inositol + H2O | cytosol | 4.2.1.44 | ERR1203932.contigs.RAST.CDS.236 | -
D-2,3-Diketo 4-deoxy-epi-inositol dehydratase | D-2,3-Diketo 4-deoxy-epi-inositol + H2O => 2-deoxy-5-keto-D-gluconic acid + H+ | cytosol | 3.7.1 | ERR1203932.contigs.RAST.CDS.238 | -
5-deoxy-glucuronate isomerase (EC 5.3.1.-) | 5-Deoxy glucuronic acid <=> 2-deoxy-5-keto-D-gluconic acid | cytosol | 5.3.1.30 | ERR1203932.contigs.RAST.CDS.239 | -
2-Deoxy-5-Keto-D-gluconate kinase | ATP + 2-deoxy-5-keto-D-gluconic acid => ADP + 6-phosphonato-5-dehydro-2-deoxy-D-gluconate(3-) + H+ | cytosol | 2.7.1.92 | ERR1203932.contigs.RAST.CDS.240 and ERR1203932.contigs.RAST.CDS.239 | -
2-Deoxy-5-keto-D-gluconate 6-phosphate aldolase | 6-phosphonato-5-dehydro-2-deoxy-D-gluconate(3-) => Dihydroxyacetone phosphate + 3-oxopropanoate | cytosol | 4.1.2.29 | ERR1203932.contigs.RAST.CDS.241 | -
D-2,3-Dikety 4-deoxy-epi-inisitol dehydratase | D-2,3-Diketo 4-deoxy-epi-inositol + H2O => 5-Deoxy glucuronic acid + H+ | cytosol | 3.7.1.22 | ERR1203932.contigs.RAST.CDS.238 | -

Genes: ERR1203932.contigs.RAST.CDS.236, ERR1203932.contigs.RAST.CDS.239, ERR1203932.contigs.RAST.CDS.240, ERR1203932.contigs.RAST.CDS.241, ERR1203932.contigs.RAST.CDS.238, ERR1203932.contigs.RAST.CDS.234

Subsystem: Inositol phosphate metabolism